Fructose and mannose metabolism in Latilactobacillus curvatus JCM 1096 = DSM 20019
Subsystem of Lactobacillus curvatus JCM 1096 = DSM 20019 (Tjmoutinho/Lactobacillus), a genome-scale metabolic model of Latilactobacillus curvatus JCM 1096 = DSM 20019. It holds 7 reactions and 9 genes.
The model file names no subsystems; reactions are grouped by the subsystem or pathway that their identifiers have in BiGG, VMH, KEGG or MetaCyc, so a group may be only a fragment of its pathway.

1. ATP:6-deoxy-L-galactose 1-phosphotransferase, EC 2.7.1.52
   ATP + L-Fucose ⇌ ADP + H+ + L-Fucose 1-phosphate  (cytosol)
   Genes: 1293592_._4_._peg_._2702

2. ATP:D-fructose 1-phosphotransferase, EC 2.7.1.3
   ATP + D-Fructose ⇌ ADP + H+ + D-fructose-1-phosphate  (cytosol)
   Genes: 1293592_._4_._peg_._2911 or 1293592_._4_._peg_._2912

3. ATP:D-fructose-1-phosphate 6-phosphotransferase, EC 2.7.1.56
   ATP + D-fructose-1-phosphate ⇌ ADP + H+ + D-fructose-1,6-bisphosphate  (cytosol)
   Genes: 1293592_._4_._peg_._2702 or 1293592_._4_._peg_._2925

4. D-Fructose 1-phosphate D-glyceraldehyde-3-phosphate-lyase, EC 4.1.2.13
   D-fructose-1-phosphate ⇌ Glycerone-phosphate + D-Glyceraldehyde  (cytosol)
   Genes: 1293592_._4_._peg_._788

5. L-Rhamnulose-1-phosphate lactaldehyde-lyase, EC 4.1.2.19
   L-Rhamnulose 1-phosphate ⇌ Glycerone-phosphate + L-Lactaldehyde  (cytosol)
   Genes: 1293592_._4_._peg_._1026 or 1293592_._4_._peg_._1027

6. ATP:D-glyceraldehyde 3-phosphotransferase, EC 2.7.1.28
   ATP + D-Glyceraldehyde ⇌ ADP + H+ + Glyceraldehyde3-phosphate  (cytosol)
   Genes: 1293592_._4_._peg_._303

7. D-Mannose 6-phosphate 1,6-phosphomutase, EC 5.4.2.8
   D-mannose-6-phosphate ⇌ D-Mannose1-phosphate  (cytosol)
   Genes: 1293592_._4_._peg_._608

Genes: 1293592_._4_._peg_._303, 1293592_._4_._peg_._2702, 1293592_._4_._peg_._2925, 1293592_._4_._peg_._2911, 1293592_._4_._peg_._2912, 1293592_._4_._peg_._788, 1293592_._4_._peg_._1026, 1293592_._4_._peg_._1027, 1293592_._4_._peg_._608